A KEGG organism pathway
Organism: Cobetia sp. 4B (Prokaryotes > Bacteria > other Gammaproteobacteria > Cobetia)
The steps and any description are KEGG's general ones. This genome's genes are matched to them by orthology.

[Reactions]
* Malonyl-CoA + Acyl-carrier protein => Malonyl-[acyl-carrier protein]. Malonyl-CoA + Acyl-carrier protein <=> CoA + Malonyl-[acyl-carrier protein] (R01626, EC 2.3.1.39). Catalysed by [acyl-carrier-protein] S-malonyltransferase: fabD (H2O77_04450).
* Apo-[acyl-carrier protein] => Acyl-carrier protein. CoA + Apo-[acyl-carrier protein] <=> Adenosine 3',5'-bisphosphate + Acyl-carrier protein (R01625, EC 2.7.8.7). Catalysed by holo-[acyl-carrier protein] synthase: H2O77_04645.

[Other genes on the map]
* acpP (H2O77_04460): acyl carrier protein [K02078]
* H2O77_13785: acyl carrier protein [K02078]
* H2O77_13790: acyl carrier protein [K02078]

The pathway described above: Mycolic acid biosynthesis - Cobetia sp. 4B
KEGG pathway cobb00074
Class: Metabolism > Lipid metabolism
